Histidine metabolism in Yarrowia lipolytica CLIB122
Subsystem of blankName (SysBioChalmers/Yarrowia_Multifactor), a genome-scale metabolic model of Yarrowia lipolytica CLIB122. It holds 10 reactions and 8 genes.

- ATP + PRPP → diphosphate + 5-phosphoribosyl-ATP in the cytoplasm. ATP phosphoribosyltransferase, encoded by YALI0C05170g.
- H2O + 5-phosphoribosyl-ATP → H+_p+1 + diphosphate + 1-(5-phosphoribosyl)-5'-AMP in the cytoplasm. phosphoribosyl-ATP pyrophosphatase, encoded by YALI0A15950g.
- H2O + 1-(5-phosphoribosyl)-5'-AMP → 1-(5-phospho-D-ribosyl)-5-[(5-phospho-D-ribosylamino)methylideneamino]imidazole-4-carboxamide in the cytoplasm. phosphoribosyl-AMP cyclohydrolase, encoded by YALI0A15950g.
- 1-(5-phospho-D-ribosyl)-5-[(5-phospho-D-ribosylamino)methylideneamino]imidazole-4-carboxamide → 5-[(5-phospho-1-deoxy-D-ribulos-1-ylamino)methylideneamino]-1-(5-phospho-D-ribosyl)imidazole-4-carboxamide in the cytoplasm. 1-(5-phosphoribosyl)-5-[(5-phosphoribosylamino)methylideneamino)imidazole-4-carboxamide isomerase, encoded by YALI0F05192g.
- 5-[(5-phospho-1-deoxy-D-ribulos-1-ylamino)methylideneamino]-1-(5-phospho-D-ribosyl)imidazole-4-carboxamide + L-glutamine → H+_p+1 + L-glutamate + AICAR + D-erythro-1-(imidazol-4-yl)glycerol 3-phosphate in the cytoplasm. Imidazole-glycerol-3-phosphate synthase, encoded by YALI0C07128g.
- L-glutamate + 3-(imidazol-4-yl)-2-oxopropyl dihydrogen phosphate → 2-oxoglutarate + L-histidinol phosphate in the cytoplasm. histidinol-phosphate transaminase, encoded by YALI0E01254g.
- H2O + L-histidinol phosphate → phosphate + L-histidinol in the cytoplasm. histidinol-phosphatase, encoded by YALI0E05049g.
- H2O + 2 NAD + L-histidinol → 3 H+_p+1 + 2 NADH + L-histidine in the cytoplasm. histidinol dehydrogenase, encoded by YALI0A15950g.
- S-adenosyl-L-methionine + L-histidine → H+_p+1 + S-adenosyl-L-homocysteine + N(pros)-methyl-L-histidine in the cytoplasm. hnRNP arginine N-methyltransferase, encoded by YALI0E18282g.
- D-erythro-1-(imidazol-4-yl)glycerol 3-phosphate → H2O + 3-(imidazol-4-yl)-2-oxopropyl dihydrogen phosphate in the cytoplasm. imidazoleglycerol-phosphate dehydratase, encoded by YALI0E33957g.

Genes: YALI0F05192g, YALI0C05170g, YALI0A15950g, YALI0E05049g, YALI0E01254g, YALI0E18282g, YALI0C07128g, YALI0E33957g